A KEGG organism pathway
Organism: Pseudoalteromonas maricaloris SCSIO 43202 (Prokaryotes > Bacteria > other Gammaproteobacteria > Pseudoalteromonas)
Derived from the reference map by orthology, which does not show that the pathway is active here.

## Reaction sequence 1
Step 1: Acetyl-CoA + Oxaloacetate <=> Citrate. Citrate + CoA <=> Acetyl-CoA + H2O + Oxaloacetate (R00351, EC 2.3.3.1). Catalysed by citrate synthase: gltA (CTT31_08245).
Step 2: Citrate <=> Isocitrate. Citrate <=> cis-Aconitate + H2O (R01325, EC 4.2.1.3). Catalysed by aconitate hydratase: acnA (CTT31_01520); aconitate hydratase 2 / 2-methylisocitrate dehydratase: acnB (CTT31_00820). Then: Isocitrate <=> cis-Aconitate + H2O (R01900, EC 4.2.1.3). Catalysed by aconitate hydratase: acnA; aconitate hydratase 2 / 2-methylisocitrate dehydratase: acnB. Alternatively: Citrate <=> Isocitrate (R01324, EC 4.2.1.3). Catalysed by aconitate hydratase: acnA; aconitate hydratase 2 / 2-methylisocitrate dehydratase: acnB.
Step 3: Isocitrate => 2-Oxoglutarate. Isocitrate + NADP+ <=> Oxalosuccinate + NADPH + H+ (R01899, EC 1.1.1.42). Catalysed by isocitrate dehydrogenase: CTT31_09770. Then: Oxalosuccinate <=> 2-Oxoglutarate + CO2 (R00268, EC 1.1.1.42). Catalysed by isocitrate dehydrogenase: CTT31_09770. Alternatively: Isocitrate + NADP+ <=> 2-Oxoglutarate + CO2 + NADPH + H+ (R00267, EC 1.1.1.42). Catalysed by isocitrate dehydrogenase: CTT31_09770. Alternatively: Isocitrate + NAD+ <=> 2-Oxoglutarate + CO2 + NADH + H+ (R00709, EC 1.1.1.41). Catalysed by isocitrate dehydrogenase (NAD+): CTT31_21190.
Step 4: 2-Oxoglutarate + Enzyme N6-(lipoyl)lysine => [Dihydrolipoyllysine-residue succinyltransferase] S-succinyldihydrolipoyllysine. 2-Oxoglutarate + Thiamin diphosphate <=> 3-Carboxy-1-hydroxypropyl-ThPP + CO2 (R00621, EC 1.2.4.2). Catalysed by 2-oxoglutarate dehydrogenase E1 component: CTT31_08270. Then: 3-Carboxy-1-hydroxypropyl-ThPP + Enzyme N6-(lipoyl)lysine <=> [Dihydrolipoyllysine-residue succinyltransferase] S-succinyldihydrolipoyllysine + Thiamin diphosphate (R03316, EC 1.2.4.2). Catalysed by 2-oxoglutarate dehydrogenase E1 component: CTT31_08270. Alternatively: 2-Oxoglutarate + Enzyme N6-(lipoyl)lysine <=> [Dihydrolipoyllysine-residue succinyltransferase] S-succinyldihydrolipoyllysine + CO2 (R01700, EC 1.2.4.2). Catalysed by 2-oxoglutarate dehydrogenase E1 component: CTT31_08270.
Step 5: [Dihydrolipoyllysine-residue succinyltransferase] S-succinyldihydrolipoyllysine <=> Succinyl-CoA + Enzyme N6-(dihydrolipoyl)lysine. Succinyl-CoA + Enzyme N6-(dihydrolipoyl)lysine <=> CoA + [Dihydrolipoyllysine-residue succinyltransferase] S-succinyldihydrolipoyllysine (R02570, EC 2.3.1.61). Catalysed by 2-oxoglutarate dehydrogenase E2 component (dihydrolipoamide succinyltransferase): CTT31_08275.
Step 6: Enzyme N6-(dihydrolipoyl)lysine <=> Enzyme N6-(lipoyl)lysine. Enzyme N6-(dihydrolipoyl)lysine + NAD+ <=> Enzyme N6-(lipoyl)lysine + NADH + H+ (R07618, EC 1.8.1.4). Catalysed by dihydrolipoyl dehydrogenase: lpdA (CTT31_03650), CTT31_21930.
Step 7: Succinyl-CoA <=> Succinate. ATP + Succinate + CoA <=> ADP + Orthophosphate + Succinyl-CoA (R00405, EC 6.2.1.5). Catalysed by succinyl-CoA synthetase alpha subunit: CTT31_08285; succinyl-CoA synthetase beta subunit: CTT31_08280.
Step 8: Succinate <=> Fumarate. Quinone + Succinate <=> Hydroquinone + Fumarate (R02164, EC 1.3.5.1). Catalysed by succinate dehydrogenase flavoprotein subunit: CTT31_08260; succinate dehydrogenase iron-sulfur subunit: sdhB (CTT31_08265); succinate dehydrogenase cytochrome b subunit: sdhC (CTT31_08250); succinate dehydrogenase membrane anchor subunit: sdhD (CTT31_08255).
Step 9: Fumarate <=> (S)-Malate. (S)-Malate <=> Fumarate + H2O (R01082, EC 4.2.1.2). Catalysed by fumarate hydratase, class I: CTT31_06220; fumarate hydratase, class II: aspA (CTT31_00190).
Step 10: (S)-Malate <=> Oxaloacetate. (S)-Malate + NAD+ <=> Oxaloacetate + NADH + H+ (R00342, EC 1.1.1.37). Catalysed by malate dehydrogenase: CTT31_13995.

## Reaction sequence 2
Step 1: Pyruvate + Thiamin diphosphate => 2-(alpha-Hydroxyethyl)thiamine diphosphate. Pyruvate + Thiamin diphosphate <=> 2-(alpha-Hydroxyethyl)thiamine diphosphate + CO2 (R00014, EC 1.2.4.1). Catalysed by pyruvate dehydrogenase E1 component: aceE (CTT31_03640).
Step 2: 2-(alpha-Hydroxyethyl)thiamine diphosphate + Enzyme N6-(lipoyl)lysine <=> [Dihydrolipoyllysine-residue acetyltransferase] S-acetyldihydrolipoyllysine + Thiamin diphosphate (R03270, EC 1.2.4.1). Catalysed by pyruvate dehydrogenase E1 component: aceE.
Step 3: [Dihydrolipoyllysine-residue acetyltransferase] S-acetyldihydrolipoyllysine <=> Acetyl-CoA + Enzyme N6-(dihydrolipoyl)lysine. Acetyl-CoA + Enzyme N6-(dihydrolipoyl)lysine <=> CoA + [Dihydrolipoyllysine-residue acetyltransferase] S-acetyldihydrolipoyllysine (R02569, EC 2.3.1.12). Catalysed by pyruvate dehydrogenase E2 component (dihydrolipoyllysine-residue acetyltransferase): aceF (CTT31_03645).
* Alternative to steps 1-3: Pyruvate => Acetyl-CoA. Pyruvate + CoA + NAD+ <=> Acetyl-CoA + CO2 + NADH + H+ (R00209, EC 1.2.1.104). Catalysed by pyruvate dehydrogenase E1 component: aceE; dihydrolipoyl dehydrogenase: lpdA, CTT31_21930; pyruvate dehydrogenase E2 component (dihydrolipoyllysine-residue acetyltransferase): aceF.
Step 4: Enzyme N6-(dihydrolipoyl)lysine <=> Enzyme N6-(lipoyl)lysine. Reaction R07618 (lpdA, CTT31_21930), as in step 6 of reaction sequence 1.

## Further reactions
* Oxaloacetate => Phosphoenolpyruvate. ATP + Oxaloacetate <=> ADP + Phosphoenolpyruvate + CO2 (R00341, EC 4.1.1.49). Catalysed by phosphoenolpyruvate carboxykinase (ATP): CTT31_16765.

This pathway is Citrate cycle (TCA cycle) - Pseudoalteromonas maricaloris SCSIO 43202.
KEGG pathway pfli00020
Class: Metabolism > Carbohydrate metabolism

The citrate cycle (TCA cycle, Krebs cycle) is an important aerobic pathway for the final steps of the oxidation of carbohydrates and fatty acids. The cycle starts with acetyl-CoA, the activated form of acetate, derived from glycolysis and pyruvate oxidation for carbohydrates and from beta oxidation of fatty acids. The two-carbon acetyl group in acetyl-CoA is transferred to the four-carbon compound of oxaloacetate to form the six-carbon compound of citrate. In a series of reactions two carbons in citrate are oxidized to CO2 and the reaction pathway supplies NADH for use in the oxidative phosphorylation and other metabolic processes. The pathway also supplies important precursor metabolites including 2-oxoglutarate. At the end of the cycle the remaining four-carbon part is transformed back to oxaloacetate. According to the genome sequence data, many organisms seem to lack genes for the full cycle, but contain genes for specific segments.

## Modules complete in this genome
* Citrate cycle, first carbon oxidation, oxaloacetate => 2-oxoglutarate (M00010)
* Citrate cycle, second carbon oxidation, 2-oxoglutarate => oxaloacetate (M00011)
* Gluconeogenesis, oxaloacetate => fructose-6P (M00003)
* Citrate cycle (TCA cycle, Krebs cycle) (M00009)
* Pyruvate oxidation, pyruvate => acetyl-CoA (M00307)
* Methylcitrate cycle (M00982)
